One subsystem of AGORA2 Klebsiella pneumoniae NTUH K2044, a genome-scale metabolic model of Klebsiella pneumoniae NTUH K2044, version 2.01: 6 reactions and 12 genes.
Reactions are grouped by the subsystem they have in other AGORA2 strains.

- D-Glucose 1-phosphate + GTP + proton => GDP-glucose + Diphosphate in the cytoplasm. GTP:alpha-D-glucose-1-phosphate guanylyltransferase, encoded by WP_012737725.1 or KP1_RS09040.
- CDP-3,6-dideoxy-D-glucose <=> CDP-3,6-dideoxy-D-mannose in the cytoplasm. CDP-3,6-dideoxy-D-glucose 2-epimerase, encoded by WP_004177949.1 or KP1_RS00720.
- ADP + D-Glucose 1-phosphate + proton <=> ADP alpha-D-glucoside(2-) + hydrogenphosphate in the cytoplasm. ADP:glucose-1-phosphate adenylyltransferase, encoded by WP_014907017.1.
- dTTP + D-Glucose 1-phosphate + proton => dTDP-glucose(2-) + Diphosphate in the cytoplasm. Glucose-1-Phosphate Thymidylyltransferase (EC 2.7.7.24), encoded by WP_002883307.1 or KP1_RS00735.
- dTDP-glucose(2-) => dTDP-4-dehydro-6-deoxy-alpha-D-glucose(2-) + Water in the cytoplasm. DTDPglucose 4, 6-Dehydratase (EC 4.2.1.46), encoded by KP1_RS00730 or WP_012737124.1 or KP1_RS17255.
- ATP + alpha-D-Ribose 5-phosphate <=> ADP + proton + D-Ribose 1,5-bisphosphate in the cytoplasm. ATP:D-ribose-5-phosphate 1-phosphotransferase, encoded by KP1_RS15445 or WP_002910100.1.

Subsystem: Nucleotide sugar metabolism